A KEGG organism pathway
Organism: Komagataeibacter europaeus (Prokaryotes > Bacteria > Alphaproteobacteria > Komagataeibacter)
Genes are placed on KEGG's reference pathway by orthology. The organism may not use every step.
Only part of this genome's gene assignments is listed here. (part 4 of 6)

Reaction sequence 61 (genes listed for only part of it):
3) 5-Hydroxyisourate <=> 5-Hydroxy-2-oxo-4-ureido-2,5-dihydro-1H-imidazole-5-carboxylate. 5-Hydroxyisourate + H2O <=> 5-Hydroxy-2-oxo-4-ureido-2,5-dihydro-1H-imidazole-5-carboxylate (R06601, EC 3.5.2.17). Catalysed by 5-hydroxyisourate hydrolase: uraH (S101446_03034).
4) 5-Hydroxy-2-oxo-4-ureido-2,5-dihydro-1H-imidazole-5-carboxylate <=> (S)-Allantoin. 5-Hydroxy-2-oxo-4-ureido-2,5-dihydro-1H-imidazole-5-carboxylate <=> (S)-Allantoin + CO2 (R06604, EC 4.1.1.97). Catalysed by 2-oxo-4-hydroxy-4-carboxy-5-ureidoimidazoline decarboxylase: uraD (S101446_03033).
5) (S)-Allantoin <=> Allantoate. (S)-Allantoin + H2O <=> Allantoate (R02425, EC 3.5.2.5). Catalysed by allantoinase: allB (S101446_00780); allantoinase: S101446_03032.
6) Allantoate <=> Urea. Reaction R02422.

Reaction sequence 62 (genes listed for only part of it):
1) Nicotinate <=> 6-Hydroxynicotinate. Reaction R09473.
2) 6-Hydroxynicotinate <=> 2,5-Dihydroxypyridine. 6-Hydroxynicotinate + NADH + Oxygen + H+ <=> 2,5-Dihydroxypyridine + NAD+ + CO2 + H2O (R08764, EC 1.14.13.114). Catalysed by 6-hydroxynicotinate 3-monooxygenase: S101446_01671.
3) 2,5-Dihydroxypyridine <=> N-Formylmaleamic acid. 2,5-Dihydroxypyridine + Oxygen <=> N-Formylmaleamic acid (R09125, EC 1.13.11.9). Catalysed by 2,5-dihydroxypyridine 5,6-dioxygenase: nicX (S101446_01672).
4) N-Formylmaleamic acid <=> Maleamate. N-Formylmaleamic acid + H2O <=> Maleamate + Formate (R09126, EC 3.5.1.106). Catalysed by N-formylmaleamate deformylase: nicD (S101446_01675).
5) Maleamate <=> Maleic acid. Maleic acid + Ammonia <=> Maleamate + H2O (R03540, EC 3.5.1.107). Catalysed by maleamate amidohydrolase: nicF (S101446_01673).
6) Maleic acid <=> Fumarate (R01087, EC 5.2.1.1). Catalysed by maleate isomerase: nicE (S101446_01674).

Reaction sequence 63 (genes listed for only part of it):
1) D-Glucose 1-phosphate <=> ADP-glucose. Reaction R00948.
2) ADP-glucose <=> Amylose. ADP-glucose + Amylose <=> ADP + Amylose (R02421, EC 2.4.1.21). Catalysed by starch synthase: glgA (S101446_00450).
3) Amylose <=> Starch (R02110, EC 2.4.1.18). Catalysed by 1,4-alpha-glucan branching enzyme: glgB (S101446_00451).
4) Starch <=> Maltodextrin. Starch + n H2O <=> (n+1) Maltodextrin (R11261, EC 3.2.1.68). Catalysed by isoamylase: treX (S101446_00452).
5) Maltodextrin <=> 1-alpha-D-[(1->4)-alpha-D-Glucosyl](n-1)-alpha-D-glucopyranoside (R01824, EC 5.4.99.15). Catalysed by (1->4)-alpha-D-glucan 1-alpha-D-glucosylmutase: treY (S101446_00455).
6) 1-alpha-D-[(1->4)-alpha-D-Glucosyl](n-1)-alpha-D-glucopyranoside <=> alpha,alpha-Trehalose. 1-alpha-D-[(1->4)-alpha-D-Glucosyl](n-1)-alpha-D-glucopyranoside + H2O <=> alpha,alpha-Trehalose + Maltodextrin (R11256, EC 3.2.1.141). Catalysed by maltooligosyltrehalose trehalohydrolase: treZ (S101446_00453).

Reaction sequence 64 (genes listed for only part of it):
1) Chorismate <=> 4-Hydroxybenzoate. Reaction R01302.
2) 4-Hydroxybenzoate + all-trans-Polyprenyl diphosphate <=> 4-Hydroxy-3-polyprenylbenzoate. all-trans-Polyprenyl diphosphate + 4-Hydroxybenzoate <=> 4-Hydroxy-3-polyprenylbenzoate + Diphosphate (R05000, EC 2.5.1.39). Catalysed by 4-hydroxybenzoate polyprenyltransferase: ubiA (S101446_01020).
3) 4-Hydroxy-3-polyprenylbenzoate <=> 2-Polyprenylphenol. 2-Polyprenylphenol + CO2 <=> 4-Hydroxy-3-polyprenylbenzoate (R04985, EC 4.1.1.98). Catalysed by flavin prenyltransferase: ubiX (S101446_00768).
4) 2-Polyprenylphenol <=> 2-Polyprenyl-6-hydroxyphenol. Reaction R13439.
5) 2-Polyprenyl-6-hydroxyphenol <=> 2-Polyprenyl-6-methoxyphenol. 2-Polyprenyl-6-hydroxyphenol + S-Adenosyl-L-methionine <=> 2-Polyprenyl-6-methoxyphenol + S-Adenosyl-L-homocysteine (R08769, EC 2.1.1.222). Catalysed by 2-polyprenyl-6-hydroxyphenyl methylase / 3-demethylubiquinone-9 3-methyltransferase: S101446_00955.
6) 2-Polyprenyl-6-methoxyphenol <=> 2-Methoxy-6-all-trans-polyprenyl-1,4-benzoquinol. Reaction R13440.
7) 2-Methoxy-6-all-trans-polyprenyl-1,4-benzoquinol <=> 5-Methoxy-2-methyl-3-(all-trans-polyprenyl)benzene-1,4-diol. S-Adenosyl-L-methionine + 2-Methoxy-6-all-trans-polyprenyl-1,4-benzoquinol <=> S-Adenosyl-L-homocysteine + 5-Methoxy-2-methyl-3-(all-trans-polyprenyl)benzene-1,4-diol (R09737, EC 2.1.1.201). Catalysed by demethylmenaquinone methyltransferase / 2-methoxy-6-polyprenyl-1,4-benzoquinol methylase: ubiE (S101446_03185).
8) 5-Methoxy-2-methyl-3-(all-trans-polyprenyl)benzene-1,4-diol <=> 3-Demethylubiquinol. Reaction R13441.
9) 3-Demethylubiquinol <=> Ubiquinol. S-Adenosyl-L-methionine + 3-Demethylubiquinol <=> S-Adenosyl-L-homocysteine + Ubiquinol (R12657, EC 2.1.1.64). Catalysed by 2-polyprenyl-6-hydroxyphenyl methylase / 3-demethylubiquinone-9 3-methyltransferase: S101446_00955.

Reaction sequence 65 (genes listed for only part of it):
1) L-Glutamate <=> 4-Aminobutanoate. Reaction R00261.
2) 4-Aminobutanoate <=> Succinate semialdehyde. 4-Aminobutanoate + 2-Oxoglutarate <=> Succinate semialdehyde + L-Glutamate (R01648, EC 2.6.1.19). Catalysed by 4-aminobutyrate aminotransferase / (S)-3-amino-2-methylpropionate transaminase / 5-aminovalerate transaminase: gabT (S101446_00354). Alternatively: 4-Aminobutanoate + Pyruvate <=> Succinate semialdehyde + L-Alanine (R10178, EC 2.6.1.96). Catalysed by 4-aminobutyrate---pyruvate transaminase: spuC (S101446_00109).
3) Succinate semialdehyde <=> Succinate. Succinate semialdehyde + NAD+ + H2O <=> Succinate + NADH + H+ (R00713, EC 1.2.1.16). Catalysed by succinate-semialdehyde dehydrogenase / glutarate-semialdehyde dehydrogenase: gabD (S101446_00353), S101446_00474, S101446_01237, S101446_01621. Alternatively: Succinate semialdehyde + NADP+ + H2O <=> Succinate + NADPH + H+ (R00714, EC 1.2.1.16, 1.2.1.79). Catalysed by succinate-semialdehyde dehydrogenase / glutarate-semialdehyde dehydrogenase: gabD, S101446_00474, S101446_01237, S101446_01621.

Reaction sequence 66 (genes listed for only part of it):
1) AMP <=> IMP. Reaction R00181.
2) IMP <=> Inosine. Reaction R01126.
3) From the substrate of step 1: AMP <=> Adenosine. Reaction R00183.
4) Adenosine <=> Inosine. Adenosine + H2O <=> Inosine + Ammonia (R01560, EC 3.5.4.4). Catalysed by purine-nucleoside/S-methyl-5'-thioadenosine phosphorylase / adenosine deaminase: S101446_02657.
5) Inosine <=> Hypoxanthine. Inosine + Orthophosphate <=> Hypoxanthine + alpha-D-Ribose 1-phosphate (R01863, EC 2.4.2.1). Catalysed by purine-nucleoside/S-methyl-5'-thioadenosine phosphorylase / adenosine deaminase: S101446_02657.
6) Hypoxanthine <=> Xanthine. Hypoxanthine + NAD+ + H2O <=> Xanthine + NADH + H+ (R01768, EC 1.17.1.4). Catalysed by xanthine dehydrogenase YagR molybdenum-binding subunit: yagR, S101446_03466; xanthine dehydrogenase YagS FAD-binding subunit: yagS, S101446_00315, S101446_03467; xanthine dehydrogenase small subunit: xdhA, S101446_03022; xanthine dehydrogenase large subunit: xdhB; xanthine dehydrogenase YagT iron-sulfur-binding subunit: coxS, S101446_03468.
7) Xanthine <=> Urate. Reaction R02103 (yagR, S101446_03466, yagS, S101446_00315, S101446_03467, xdhA, S101446_03022, xdhB, coxS, S101446_03468), as in step 1 of reaction sequence 61.

Reaction sequence 67:
1) Chorismate <=> Prephenate (R01715, EC 5.4.99.5). Catalysed by chorismate mutase: S101446_01072.
2) Prephenate <=> Phenylpyruvate. Prephenate <=> Phenylpyruvate + H2O + CO2 (R01373, EC 4.2.1.51). Catalysed by prephenate dehydratase: S101446_00927.
3) Phenylpyruvate <=> L-Phenylalanine. L-Phenylalanine + 2-Oxoglutarate <=> Phenylpyruvate + L-Glutamate (R00694, EC 2.6.1.1, 2.6.1.9). Catalysed by aspartate aminotransferase: aspB (S101446_00559), S101446_01403, S101446_01404; histidinol-phosphate aminotransferase: hisC, S101446_02548.

Reaction sequence 68 (genes listed for only part of it):
1) L-Methionine <=> S-Adenosyl-L-methionine. Reaction R00177 (metK), as in step 1 of reaction sequence 53.
2) S-Adenosyl-L-methionine <=> S-Adenosyl-L-homocysteine. S-Adenosyl-L-methionine + DNA cytosine <=> S-Adenosyl-L-homocysteine + 5-Methylcytosine in DNA (R04858, EC 2.1.1.37). Catalysed by DNA (cytosine-5)-methyltransferase 1: S101446_00816.
3) S-Adenosyl-L-homocysteine <=> L-Homocysteine. S-Adenosyl-L-homocysteine + H2O <=> Adenosine + L-Homocysteine (R00192, EC 3.13.2.1). Catalysed by adenosylhomocysteinase: ahcY (S101446_02033).
4) L-Serine + L-Homocysteine <=> L-Cystathionine. Reaction R01290.

Reaction sequence 69 (genes listed for only part of it):
1) D-Ribulose 5-phosphate <=> D-Arabinose 5-phosphate. D-Arabinose 5-phosphate <=> D-Ribulose 5-phosphate (R01530, EC 5.3.1.13). Catalysed by arabinose-5-phosphate isomerase: kdsD (S101446_02941).
2) D-Arabinose 5-phosphate <=> 3-Deoxy-D-manno-octulosonate 8-phosphate. 3-Deoxy-D-manno-octulosonate 8-phosphate + Orthophosphate <=> Phosphoenolpyruvate + D-Arabinose 5-phosphate + H2O (R03254, EC 2.5.1.55). Catalysed by 2-dehydro-3-deoxyphosphooctonate aldolase (KDO 8-P synthase): kdsA (S101446_01161).
3) 3-Deoxy-D-manno-octulosonate 8-phosphate <=> 3-Deoxy-D-manno-octulosonate. Reaction R03350.
4) 3-Deoxy-D-manno-octulosonate <=> CMP-3-deoxy-D-manno-octulosonate. CTP + 3-Deoxy-D-manno-octulosonate <=> Diphosphate + CMP-3-deoxy-D-manno-octulosonate (R03351, EC 2.7.7.38). Catalysed by 3-deoxy-manno-octulosonate cytidylyltransferase (CMP-KDO synthetase): kdsB (S101446_00926).

Reaction sequence 70 (genes listed for only part of it):
1) Sedoheptulose 7-phosphate <=> D-glycero-beta-D-manno-Heptose 7-phosphate. Reaction R05645.
2) D-glycero-beta-D-manno-Heptose 7-phosphate <=> D-glycero-beta-D-manno-Heptose 1,7-bisphosphate. ATP + D-glycero-beta-D-manno-Heptose 7-phosphate <=> ADP + D-glycero-beta-D-manno-Heptose 1,7-bisphosphate (R05646, EC 2.7.1.167). Catalysed by D-beta-D-heptose 7-phosphate kinase / D-beta-D-heptose 1-phosphate adenosyltransferase: gmhC (S101446_02021).
3) D-glycero-beta-D-manno-Heptose 1,7-bisphosphate <=> D-glycero-beta-D-manno-Heptose 1-phosphate. Reaction R05647.
4) D-glycero-beta-D-manno-Heptose 1-phosphate <=> ADP-D-glycero-beta-D-manno-heptose. ATP + D-glycero-beta-D-manno-Heptose 1-phosphate <=> Diphosphate + ADP-D-glycero-beta-D-manno-heptose (R05644, EC 2.7.7.70). Catalysed by D-beta-D-heptose 7-phosphate kinase / D-beta-D-heptose 1-phosphate adenosyltransferase: gmhC.
5) ADP-D-glycero-beta-D-manno-heptose <=> ADP-L-glycero-beta-D-manno-heptose (R05176, EC 5.1.3.20). Catalysed by ADP-L-glycero-D-manno-heptose 6-epimerase: gmhD (S101446_02654).

Reaction sequence 71 (genes listed for only part of it):
1) Tetrahydrofolate <=> 5,10-Methylenetetrahydrofolate. 5,10-Methylenetetrahydrofolate + Glycine + H2O <=> Tetrahydrofolate + L-Serine (R00945, EC 2.1.2.1). Catalysed by glycine hydroxymethyltransferase: glyA (S101446_00991).
2) 5,10-Methylenetetrahydrofolate <=> 5,10-Methenyltetrahydrofolate. 5,10-Methylenetetrahydrofolate + NADP+ <=> 5,10-Methenyltetrahydrofolate + NADPH (R01220, EC 1.5.1.5). Catalysed by methylenetetrahydrofolate dehydrogenase (NADP+) / methenyltetrahydrofolate cyclohydrolase: folD (S101446_00760), S101446_02375.
3) 5,10-Methenyltetrahydrofolate <=> 10-Formyltetrahydrofolate. 5,10-Methenyltetrahydrofolate + H2O <=> 10-Formyltetrahydrofolate + H+ (R01655, EC 3.5.4.9). Catalysed by methylenetetrahydrofolate dehydrogenase (NADP+) / methenyltetrahydrofolate cyclohydrolase: folD, S101446_02375.
4) 10-Formyltetrahydrofolate <=> Tetrahydrofolate. Reaction R00943.

Reaction sequence 72 (genes listed for only part of it):
1) L-Valine <=> 3-Methyl-2-oxobutanoic acid. Reaction R01214 (ilvE, S101446_02485), as in step 5 of reaction sequence 3.
2) 3-Methyl-2-oxobutanoic acid <=> 2-Dehydropantoate. Reaction R01226.
3) 2-Dehydropantoate <=> (R)-Pantoate. (R)-Pantoate + NADP+ <=> 2-Dehydropantoate + NADPH + H+ (R02472, EC 1.1.1.169). Catalysed by 2-dehydropantoate 2-reductase: panE (S101446_03233).
4) New starting compound: L-Aspartate <=> beta-Alanine. Reaction R00489.
5) (R)-Pantoate + beta-Alanine <=> Pantothenate. ATP + (R)-Pantoate + beta-Alanine <=> AMP + Diphosphate + Pantothenate (R02473, EC 6.3.2.1). Catalysed by pantoate--beta-alanine ligase: panC (S101446_02064).

Reaction sequence 73 (genes listed for only part of it):
1) Pyruvate <=> (R)-2-Methylmalate. Reaction R07399.
2) (R)-2-Methylmalate <=> 2-Methylmaleate. (R)-2-Methylmalate <=> 2-Methylmaleate + H2O (R03896, EC 4.2.1.35). Catalysed by 3-isopropylmalate/(R)-2-methylmalate dehydratase large subunit: leuC; 3-isopropylmalate/(R)-2-methylmalate dehydratase small subunit: leuD.
3) 2-Methylmaleate <=> D-erythro-3-Methylmalate. 2-Methylmaleate + H2O <=> D-erythro-3-Methylmalate (R03898, EC 4.2.1.35). Catalysed by 3-isopropylmalate/(R)-2-methylmalate dehydratase large subunit: leuC; 3-isopropylmalate/(R)-2-methylmalate dehydratase small subunit: leuD.
4) D-erythro-3-Methylmalate <=> 2-Oxobutanoate. 2-Oxobutanoate + CO2 + NADH + H+ <=> D-erythro-3-Methylmalate + NAD+ (R00994, EC 1.1.1.85). Catalysed by 3-isopropylmalate dehydrogenase: leuB.

Reaction sequence 74 (genes listed for only part of it):
1) GMP <=> Guanosine. Reaction R01227.
2) Guanosine <=> Guanine. Guanosine + Orthophosphate <=> Guanine + alpha-D-Ribose 1-phosphate (R02147, EC 2.4.2.1). Catalysed by purine-nucleoside/S-methyl-5'-thioadenosine phosphorylase / adenosine deaminase: S101446_02657.
3) Guanine <=> Xanthine. Guanine + H2O <=> Xanthine + Ammonia (R01676, EC 3.5.4.3). Catalysed by guanine deaminase: guaD (S101446_00585), S101446_01184.
4) Xanthine <=> Urate. Reaction R02103 (yagR, S101446_03466, yagS, S101446_00315, S101446_03467, xdhA, S101446_03022, xdhB, coxS, S101446_03468), as in step 1 of reaction sequence 61.

Reaction sequence 75 (genes listed for only part of it):
1) Dimethylallyl diphosphate + Isopentenyl diphosphate <=> Geranyl diphosphate. Dimethylallyl diphosphate + Isopentenyl diphosphate <=> Diphosphate + Geranyl diphosphate (R01658, EC 2.5.1.1). Catalysed by farnesyl diphosphate synthase: ispA (S101446_01046).
2) Geranyl diphosphate + Isopentenyl diphosphate <=> trans,trans-Farnesyl diphosphate. Geranyl diphosphate + Isopentenyl diphosphate <=> Diphosphate + trans,trans-Farnesyl diphosphate (R02003, EC 2.5.1.10). Catalysed by farnesyl diphosphate synthase: ispA.
3) trans,trans-Farnesyl diphosphate + Isopentenyl diphosphate <=> Geranylgeranyl diphosphate. Reaction R02061.

Reaction sequence 76 (genes listed for only part of it):
1) Putrescine <=> N-Acetylputrescine. Reaction R01156.
2) N-Acetylputrescine <=> N4-Acetylaminobutanal. N-Acetylputrescine + H2O + Oxygen <=> N4-Acetylaminobutanal + Ammonia + Hydrogen peroxide (R04025, EC 1.4.3.4). Catalysed by monoamine oxidase: aofH (S101446_00214), S101446_00419.
3) N4-Acetylaminobutanal <=> 4-Acetamidobutanoate. N4-Acetylaminobutanal + NAD+ + H2O <=> 4-Acetamidobutanoate + NADH + H+ (R05050, EC 1.2.1.3). Catalysed by aldehyde dehydrogenase (NAD+): S101446_00292.
4) 4-Acetamidobutanoate <=> 4-Aminobutanoate. Reaction R01987.

Reaction sequence 77 (genes listed for only part of it):
1) D-Galactose <=> alpha-D-Galactose (R10619, EC 5.1.3.3). Catalysed by aldose 1-epimerase: galM (S101446_02087), S101446_02950.
2) alpha-D-Galactose <=> alpha-D-Galactose 1-phosphate. Reaction R01092.
3) alpha-D-Galactose 1-phosphate + UDP-glucose <=> UDP-alpha-D-galactose + D-Glucose 1-phosphate. Reaction R00955.
4) UDP-alpha-D-galactose <=> UDP-glucose. UDP-glucose <=> UDP-alpha-D-galactose (R00291, EC 5.1.3.2). Catalysed by UDP-glucose 4-epimerase: galE (S101446_02036).

Reaction sequence 78:
1) Starch <=> D-Glucose 1-phosphate. Starch + Orthophosphate <=> Amylose + D-Glucose 1-phosphate (R02111, EC 2.4.1.1). Catalysed by glycogen phosphorylase: glgP (S101446_00449); 4-alpha-glucanotransferase: malQ (S101446_00454).
2) D-Glucose 1-phosphate <=> D-Glucose 6-phosphate (R08639, EC 5.4.2.2). Catalysed by phosphoglucomutase: S101446_00909.

Reaction sequence 79 (genes listed for only part of it):
1) UDP-N-acetyl-alpha-D-glucosamine <=> UDP-N-acetyl-2-amino-2-deoxy-D-glucuronate. UDP-N-acetyl-alpha-D-glucosamine + 2 NAD+ + H2O <=> UDP-N-acetyl-2-amino-2-deoxy-D-glucuronate + 2 NADH + 2 H+ (R00421, EC 1.1.1.136). Catalysed by UDP-N-acetyl-D-glucosamine/UDP-N-acetyl-D-galactosamine dehydrogenase: wbpO (S101446_01883).
2) UDP-N-acetyl-2-amino-2-deoxy-D-glucuronate <=> UDP-N-acetyl-D-galactosaminuronic acid. Reaction R08706.
3) From the substrate of step 1: UDP-N-acetyl-alpha-D-glucosamine <=> UDP-N-acetyl-D-galactosamine. Reaction R00418.
4) UDP-N-acetyl-D-galactosamine <=> UDP-N-acetyl-D-galactosaminuronic acid. UDP-N-acetyl-D-galactosamine + 2 NAD+ + H2O <=> UDP-N-acetyl-D-galactosaminuronic acid + 2 NADH + 2 H+ (R06894, EC 1.1.1.-). Catalysed by UDP-N-acetyl-D-glucosamine/UDP-N-acetyl-D-galactosamine dehydrogenase: wbpO.

Reaction sequence 80 (genes listed for only part of it):
1) 1,6-Anhydro-N-acetyl-beta-muramate <=> N-Acetylmuramic acid 6-phosphate. ATP + 1,6-Anhydro-N-acetyl-beta-muramate + H2O <=> ADP + N-Acetylmuramic acid 6-phosphate (R12755, EC 2.7.1.170). Catalysed by anhydro-N-acetylmuramic acid kinase: anmK (S101446_00539).
2) N-Acetylmuramic acid 6-phosphate <=> N-Acetylmuramate. Reaction R11785.
3) N-Acetylmuramate <=> N-Acetylmuramic acid alpha-1-phosphate. Reaction R11024.
4) N-Acetylmuramic acid alpha-1-phosphate <=> UDP-N-acetylmuramate. N-Acetylmuramic acid alpha-1-phosphate + UTP <=> UDP-N-acetylmuramate + Diphosphate (R11025, EC 2.7.7.99). Catalysed by N-acetyl-alpha-D-muramate 1-phosphate uridylyltransferase: gmpP (S101446_01978).

Further reactions:
3-Oxopropanoate <=> 3-Hydroxypropanoate. 3-Hydroxypropanoate + NADP+ <=> 3-Oxopropanoate + NADPH + H+ (R09289, EC 1.1.1.-). Catalysed by 3-hydroxypropanoate dehydrogenase: rutE (S101446_02439); 3-hydroxy acid dehydrogenase / malonic semialdehyde reductase: S101446_01583.
Propenoyl-CoA <=> Propanoyl-CoA. Propanoyl-CoA + NADP+ <=> Propenoyl-CoA + NADPH + H+ (R00919, EC 1.3.1.-). Catalysed by acrylyl-CoA reductase (NADPH): S101446_02483.
2-Oxoglutarate <=> L-Glutamate. L-Glutamate + NADP+ + H2O <=> 2-Oxoglutarate + Ammonia + NADPH + H+ (R00248, EC 1.4.1.13). Catalysed by glutamate synthase (NADPH) large chain: S101446_02946; glutamate synthase (NADPH) small chain: S101446_02945.
Geranylgeranyl diphosphate <=> Prephytoene diphosphate. 2 Geranylgeranyl diphosphate <=> Diphosphate + Prephytoene diphosphate (R02065, EC 2.5.1.32). Catalysed by 15-cis-phytoene synthase: S101446_02898.
Prephytoene diphosphate <=> 15-cis-Phytoene. Prephytoene diphosphate <=> Diphosphate + 15-cis-Phytoene (R04218, EC 2.5.1.32). Catalysed by 15-cis-phytoene synthase: S101446_02898.
trans-Anhydromevalonate 5-phosphate <=> Isopentenyl phosphate. trans-Anhydromevalonate 5-phosphate <=> Isopentenyl phosphate + CO2 (R12895, EC 4.1.1.126). Catalysed by flavin prenyltransferase: ubiX.
5-Aminopentanamide <=> 5-Aminopentanoate. 5-Aminopentanamide + H2O <=> 5-Aminopentanoate + Ammonia (R02273, EC 3.5.1.30). Catalysed by 5-aminopentanamidase: nta1 (S101446_00641).
5-Aminopentanoate <=> 5-Oxopentanoate. 5-Aminopentanoate + 2-Oxoglutarate <=> 5-Oxopentanoate + L-Glutamate (R02274, EC 2.6.1.48). Catalysed by 4-aminobutyrate aminotransferase / (S)-3-amino-2-methylpropionate transaminase / 5-aminovalerate transaminase: gabT.
5-Oxopentanoate <=> Glutarate. 5-Oxopentanoate + NAD+ + H2O <=> Glutarate + NADH + H+ (R02401, EC 1.2.1.20). Catalysed by succinate-semialdehyde dehydrogenase / glutarate-semialdehyde dehydrogenase: gabD, S101446_00474, S101446_01237, S101446_01621.
Delta1-Piperideine-2-carboxylate <=> L-Pipecolate. L-Pipecolate + NADP+ <=> Delta1-Piperideine-2-carboxylate + NADPH + H+ (R02203, EC 1.5.1.1). Catalysed by 1-piperideine-2-carboxylate/1-pyrroline-2-carboxylate reductase [NAD(P)H]: S101446_01615.
Hydroxypyruvate <=> D-Glycerate. D-Glycerate + NAD+ <=> Hydroxypyruvate + NADH + H+ (R01388, EC 1.1.1.81). Catalysed by glyoxylate/hydroxypyruvate reductase: ghrA (S101446_03164).
D-Glycerate <=> 2-Phospho-D-glycerate. D-Glycerate + ATP <=> 2-Phospho-D-glycerate + ADP (R08572, EC 2.7.1.165). Catalysed by glycerate 2-kinase: S101446_02803.
2-Phosphoglycolate <=> Glycolate. 2-Phosphoglycolate + H2O <=> Glycolate + Orthophosphate (R01334, EC 3.1.3.18). Catalysed by phosphoglycolate phosphatase: S101446_00005, S101446_03041.
Hydroxypyruvate <=> D-Glycerate. D-Glycerate + NADP+ <=> Hydroxypyruvate + NADPH + H+ (R01392, EC 1.1.1.79, 1.1.1.81). Catalysed by glyoxylate/hydroxypyruvate reductase: ghrA.
Demethylmenaquinol <=> Menaquinol. Demethylmenaquinol + S-Adenosyl-L-methionine <=> Menaquinol + S-Adenosyl-L-homocysteine (R09736, EC 2.1.1.163). Catalysed by demethylmenaquinone methyltransferase / 2-methoxy-6-polyprenyl-1,4-benzoquinol methylase: ubiE.
Xylitol <=> D-Xylulose. Xylitol + NAD+ <=> D-Xylulose + NADH + H+ (R01896, EC 1.1.1.9). Catalysed by D-xylulose reductase: S101446_00518.
D-Xylulose <=> D-Xylulose 5-phosphate. ATP + D-Xylulose <=> ADP + D-Xylulose 5-phosphate (R01639, EC 2.7.1.17). Catalysed by xylulokinase: xylB (S101446_03131).
trans-Cinnamate <=> cis-3-(3-Carboxyethenyl)-3,5-cyclohexadiene-1,2-diol. trans-Cinnamate + Oxygen + NADH + H+ <=> cis-3-(3-Carboxyethenyl)-3,5-cyclohexadiene-1,2-diol + NAD+ (R06783, EC 1.14.12.19). Catalysed by 3-phenylpropionate/trans-cinnamate dioxygenase ferredoxin reductase component: hcaD (S101446_03116).
Coproporphyrin III <=> Fe-coproporphyrin III. Fe-coproporphyrin III + 2 H+ <=> Coproporphyrin III + Fe2+ (R11329, EC 4.99.1.9). Catalysed by protoporphyrin/coproporphyrin ferrochelatase: hemH.
(Z)-But-2-ene-1,2,3-tricarboxylate <=> (2S,3R)-3-Hydroxybutane-1,2,3-tricarboxylate. (2S,3R)-3-Hydroxybutane-1,2,3-tricarboxylate <=> (Z)-But-2-ene-1,2,3-tricarboxylate + H2O (R04425, EC 4.2.1.99). Catalysed by aconitate hydratase A / 2-methylisocitrate dehydratase: acnA.
L-Leucine <=> 4-Methyl-2-oxopentanoate. L-Leucine + 2-Oxoglutarate <=> 4-Methyl-2-oxopentanoate + L-Glutamate (R01090, EC 2.6.1.42). Catalysed by branched-chain amino acid aminotransferase: ilvE, S101446_02485.
Oxaloacetate <=> L-Aspartate. L-Aspartate + 2-Oxoglutarate <=> Oxaloacetate + L-Glutamate (R00355, EC 2.6.1.1). Catalysed by aspartate aminotransferase: aspB, S101446_01403, S101446_01404.
Glycine <=> 5-Aminolevulinate. Succinyl-CoA + Glycine <=> 5-Aminolevulinate + CoA + CO2 (R00830, EC 2.3.1.37). Catalysed by 5-aminolevulinate synthase: alaS (S101446_02798).
Sirohydrochlorin <=> Siroheme. Siroheme + 2 H+ <=> Fe2+ + Sirohydrochlorin (R02864, EC 4.99.1.4). Catalysed by uroporphyrin-III C-methyltransferase / precorrin-2 dehydrogenase / sirohydrochlorin ferrochelatase: cysG.
N-Acetyl-L-citrulline <=> L-Citrulline. N-Acetyl-L-citrulline + H2O <=> Acetate + L-Citrulline (R09107, EC 3.5.1.16). Catalysed by acetylornithine deacetylase: argE.
Indoleglycerol phosphate <=> Indole. Indoleglycerol phosphate <=> Indole + D-Glyceraldehyde 3-phosphate (R02340, EC 4.2.1.20). Catalysed by tryptophan synthase alpha chain: trpA; tryptophan synthase beta chain: trpB.
Acetate <=> Acetyl phosphate. ATP + Acetate <=> ADP + Acetyl phosphate (R00315, EC 2.7.2.1). Catalysed by acetate kinase: S101446_02247.
L-Gulonate <=> L-Gulono-1,4-lactone. L-Gulono-1,4-lactone + H2O <=> L-Gulonate (R02933, EC 3.1.1.17). Catalysed by gluconolactonase: S101446_02159.
L-Tryptophan <=> Tryptamine. L-Tryptophan <=> Tryptamine + CO2 (R00685, EC 4.1.1.105, 4.1.1.28). Catalysed by aromatic-L-amino-acid/L-tryptophan decarboxylase: S101446_00937.
2-trans,6-trans-Farnesal <=> Farnesoic acid. 2-trans,6-trans-Farnesal + NAD+ + H2O <=> Farnesoic acid + NADH + H+ (R08146, EC 1.2.1.3). Catalysed by aldehyde dehydrogenase (NAD+): S101446_00292.
L-Threonine <=> 2-Oxobutanoate. L-Threonine <=> 2-Oxobutanoate + Ammonia (R00996, EC 4.3.1.19). Catalysed by threonine dehydratase: ilvA (S101446_01467).
(Gal)1 (GlcNAc)2 (S)1 <=> (Gal)1 (GlcNAc)1 (S)1. G13074 + H2O <=> G01391 + N-Acetyl-D-glucosamine (R07809, EC 3.2.1.52). Catalysed by hexosaminidase: S101446_03174.
(Gal)1 (GlcNAc)2 (S)2 <=> (Gal)1 (GlcNAc)1 (S)1. G13073 + H2O <=> G01391 + N-Acetyl-D-glucosamine 6-sulfate (R07810, EC 3.2.1.52). Catalysed by hexosaminidase: S101446_03174.
7,8-Dihydroneopterin 3'-triphosphate <=> 6-Pyruvoyltetrahydropterin. 7,8-Dihydroneopterin 3'-triphosphate <=> 6-Pyruvoyltetrahydropterin + Triphosphate (R04286, EC 4.2.3.12). Catalysed by 6-pyruvoyltetrahydropterin/6-carboxytetrahydropterin synthase: queD.
L-Tyrosine <=> Tyramine. L-Tyrosine <=> Tyramine + CO2 (R00736, EC 4.1.1.28). Catalysed by aromatic-L-amino-acid/L-tryptophan decarboxylase: S101446_00937.
Ammonia <=> L-Glutamine. ATP + L-Glutamate + Ammonia <=> ADP + Orthophosphate + L-Glutamine (R00253, EC 6.3.1.2). Catalysed by glutamine synthetase: glnA (S101446_00798), S101446_02588, S101446_03119.
L-Tyrosine <=> 3-(4-Hydroxyphenyl)pyruvate. L-Tyrosine + 2-Oxoglutarate <=> 3-(4-Hydroxyphenyl)pyruvate + L-Glutamate (R00734, EC 2.6.1.1, 2.6.1.9). Catalysed by aspartate aminotransferase: aspB, S101446_01403, S101446_01404; histidinol-phosphate aminotransferase: hisC, S101446_02548.
Palmitoyl-CoA <=> 3-Dehydrosphinganine. Palmitoyl-CoA + L-Serine <=> 3-Dehydrosphinganine + CoA + CO2 (R01281, EC 2.3.1.50). Catalysed by serine palmitoyltransferase: bioF (S101446_00054).
Reduced FMN <=> FMN. Reduced FMN + NAD+ <=> FMN + NADH + H+ (R05705, EC 1.5.1.36). Catalysed by flavin reductase (NADH): rutF (S101446_00274).
L-Serine <=> Pyruvate. L-Serine <=> Pyruvate + Ammonia (R00220, EC 4.3.1.19). Catalysed by threonine dehydratase: ilvA.
3-Aminopropanal <=> beta-Alanine. 3-Aminopropanal + NAD+ + H2O <=> beta-Alanine + NADH + H+ (R00904, EC 1.2.1.3). Catalysed by aldehyde dehydrogenase (NAD+): S101446_00292.
8-Amino-7-(carboxyamino)nonanoate <=> Dethiobiotin. 8-Amino-7-(carboxyamino)nonanoate + ATP <=> Dethiobiotin + ADP + Orthophosphate (R12934, EC 6.3.3.3). Catalysed by dethiobiotin synthetase: bioD.
UDP-2-acetamido-2-deoxy-alpha-D-ribo-hex-3-uluronate <=> UDP-2-acetamido-3-amino-2,3-dideoxy-alpha-D-glucuronate. UDP-2-acetamido-2-deoxy-alpha-D-ribo-hex-3-uluronate + L-Glutamate <=> UDP-2-acetamido-3-amino-2,3-dideoxy-alpha-D-glucuronate + 2-Oxoglutarate (R10141, EC 2.6.1.98). Catalysed by UDP-2-acetamido-2-deoxy-ribo-hexuluronate aminotransferase: wbpE (S101446_03008).
1D-myo-Inositol 3-phosphate <=> myo-Inositol. 1D-myo-Inositol 3-phosphate + H2O <=> myo-Inositol + Orthophosphate (R01187, EC 3.1.3.25). Catalysed by myo-inositol-1(or 4)-monophosphatase: impA (S101446_00045), S101446_02573.
Glycerone <=> Glycerone phosphate. ATP + Glycerone <=> ADP + Glycerone phosphate (R01011, EC 2.7.1.29). Catalysed by glycerone kinase: dak1 (S101446_00902).
Agmatine <=> Putrescine. Agmatine + H2O <=> Putrescine + Urea (R01157, EC 3.5.3.11). Catalysed by agmatinase: S101446_01430.
5-Hydroxy-L-tryptophan <=> Serotonin. 5-Hydroxy-L-tryptophan <=> Serotonin + CO2 (R02701, EC 4.1.1.28). Catalysed by aromatic-L-amino-acid/L-tryptophan decarboxylase: S101446_00937.
3,4-Dihydroxy-L-phenylalanine <=> Dopamine. 3,4-Dihydroxy-L-phenylalanine <=> Dopamine + CO2 (R02080, EC 4.1.1.28). Catalysed by aromatic-L-amino-acid/L-tryptophan decarboxylase: S101446_00937.
1-Acyl-sn-glycerol 3-phosphate <=> Phosphatidate. Phosphatidate + CoA <=> 1-Acyl-sn-glycerol 3-phosphate + Acyl-CoA (R02241, EC 2.3.1.51). Catalysed by 1-acyl-sn-glycerol-3-phosphate acyltransferase: plsC (S101446_01425).
2,5-Dioxopentanoate <=> 2-Oxoglutarate. 2,5-Dioxopentanoate + NADP+ + H2O <=> 2-Oxoglutarate + NADPH + H+ (R00264, EC 1.2.1.3). Catalysed by aldehyde dehydrogenase (NAD+): S101446_00292.
(S)-1-Pyrroline-5-carboxylate <=> L-Proline. L-Proline + NAD+ <=> (S)-1-Pyrroline-5-carboxylate + NADH + H+ (R01248, EC 1.5.1.2). Catalysed by pyrroline-5-carboxylate reductase: proC.
Prephenate <=> 3-(4-Hydroxyphenyl)pyruvate. Prephenate + NAD+ <=> 3-(4-Hydroxyphenyl)pyruvate + CO2 + NADH + H+ (R01728, EC 1.3.1.12). Catalysed by cyclohexadieny/prephenate dehydrogenase: tyrC (S101446_02256).
L-Arogenate <=> L-Tyrosine. L-Arogenate + NAD+ <=> L-Tyrosine + CO2 + NADH + H+ (R00732, EC 1.3.1.43). Catalysed by cyclohexadieny/prephenate dehydrogenase: tyrC.
Pectate <=> Digalacturonate. Pectate + H2O <=> Digalacturonate + Pectate (R02360, EC 3.2.1.15). Catalysed by polygalacturonase: S101446_01872.
L-Arogenate <=> L-Phenylalanine. L-Arogenate <=> L-Phenylalanine + H2O + CO2 (R00691, EC 4.2.1.51). Catalysed by prephenate dehydratase: S101446_00927.
L-Ornithine <=> Putrescine. L-Ornithine <=> Putrescine + CO2 (R00670, EC 4.1.1.17). Catalysed by ornithine decarboxylase: odc1 (S101446_02408).
N-Acylsphingosine <=> Glucosylceramide. UDP-glucose + N-Acylsphingosine <=> UDP + Glucosylceramide (R01497, EC 2.4.1.80). Catalysed by ceramide glucosyltransferase: ugcG (S101446_01972).
Nitrite <=> Ammonia. Ammonia + 3 NAD+ + 2 H2O <=> Nitrite + 3 NADH + 3 H+ (R00787, EC 1.7.1.15). Catalysed by nitrite reductase (NADH) large subunit: nirB (S101446_03204).
Ubiquinone + NADH + H+ => Ubiquinol + NAD+. Ubiquinone + NADH + H+ + 4 H+ <=> Ubiquinol + NAD+ + 4 H+ (R11945, EC 7.1.1.2). Catalysed by NADH-quinone oxidoreductase subunit A: nuoA (S101446_00738), S101446_01327; NADH-quinone oxidoreductase subunit B: nuoB (S101446_00737), S101446_01326; NADH-quinone oxidoreductase subunit C: nuoC (S101446_01325); NADH-quinone oxidoreductase subunit D: nuoD (S101446_01324); NADH-quinone oxidoreductase subunit E: nuoE (S101446_00735); NADH-quinone oxidoreductase subunit F: nuoF (S101446_00734), S101446_01322; NADH-quinone oxidoreductase subunit G: nuoG (S101446_00733), S101446_01321; NADH-quinone oxidoreductase subunit H: nuoH (S101446_00732), S101446_01320; NADH-quinone oxidoreductase subunit I: nuoI (S101446_00731), S101446_01319; NADH-quinone oxidoreductase subunit J: nuoJ (S101446_00730), S101446_01318; NADH-quinone oxidoreductase subunit K: nuoK (S101446_00729), S101446_01317; NADH-quinone oxidoreductase subunit L: nuoL (S101446_00728), S101446_01316; NADH-quinone oxidoreductase subunit M: nuoM (S101446_00727), S101446_01806; NADH-quinone oxidoreductase subunit N: nuoN (S101446_00726), S101446_01315; NADH dehydrogenase (ubiquinone) flavoprotein 2: S101446_01323; NADH-quinone oxidoreductase subunit C/D: S101446_00736.
D-Ribose 5-phosphate <=> 5-Phospho-alpha-D-ribose 1-diphosphate. ATP + D-Ribose 5-phosphate <=> AMP + 5-Phospho-alpha-D-ribose 1-diphosphate (R01049, EC 2.7.6.1). Catalysed by ribose-phosphate pyrophosphokinase: prpS (S101446_02659).
2-Oxoadipate <=> Glutaryl-CoA. 2-Oxoadipate + CoA + NAD+ <=> Glutaryl-CoA + CO2 + NADH + H+ (R01933, EC 1.2.1.-). Catalysed by dihydrolipoyl dehydrogenase: pdhD, S101446_02462; 2-oxoglutarate dehydrogenase E2 component (dihydrolipoamide succinyltransferase): S101446_02461.
Malonyl-[acyl-carrier protein] + Hexadecanoyl-[acp] <=> 3-Oxostearoyl-[acp]. Hexadecanoyl-[acp] + Malonyl-[acyl-carrier protein] <=> 3-Oxostearoyl-[acp] + Acyl-carrier protein + CO2 (R07762, EC 2.3.1.179). Catalysed by 3-oxoacyl-[acyl-carrier-protein] synthase II: fabF.
3-Oxostearoyl-[acp] <=> (3R)-3-Hydroxyoctadecanoyl-[acyl-carrier protein]. 3-Oxostearoyl-[acp] + NADPH + H+ <=> (3R)-3-Hydroxyoctadecanoyl-[acyl-carrier protein] + NADP+ (R07763, EC 1.1.1.100). Catalysed by 3-oxoacyl-[acyl-carrier protein] reductase: fabG, S101446_01037.
(3R)-3-Hydroxyoctadecanoyl-[acyl-carrier protein] <=> (2E)-Octadecenoyl-[acp]. (3R)-3-Hydroxyoctadecanoyl-[acyl-carrier protein] <=> (2E)-Octadecenoyl-[acp] + H2O (R07764, EC 2.3.1.-, 4.2.1.-). Catalysed by 3-hydroxyacyl-[acyl-carrier-protein] dehydratase: fabZ.
(2E)-Octadecenoyl-[acp] <=> Octadecanoyl-[acyl-carrier protein]. (2E)-Octadecenoyl-[acp] + NADH + H+ <=> Octadecanoyl-[acyl-carrier protein] + NAD+ (R07765, EC 1.3.1.9). Catalysed by enoyl-[acyl-carrier protein] reductase I: fabI; enoyl-[acyl-carrier protein] reductase II: fabK.
Retinol <=> Retinal. Retinol + NAD+ <=> Retinal + NADH + H+ (R02124, EC 1.1.1.1). Catalysed by S-(hydroxymethyl)glutathione dehydrogenase / alcohol dehydrogenase: adhP (S101446_01056), frmA (S101446_03508); alcohol dehydrogenase, propanol-preferring: S101446_01122, S101446_02625.
CoA <=> Acyl-carrier protein. CoA + Apo-[acyl-carrier protein] <=> Adenosine 3',5'-bisphosphate + Acyl-carrier protein (R01625, EC 2.7.8.7). Catalysed by holo-[acyl-carrier protein] synthase: acpS (S101446_02906), S101446_03273.
Pantetheine 4'-phosphate <=> Dephospho-CoA. Dephospho-CoA + H2O <=> Pantetheine 4'-phosphate + AMP (R03036, EC 3.6.1.9). Catalysed by nucleoside triphosphate diphosphatase: mazG (S101446_02827).
3-Oxopropanoate <=> beta-Alanine. L-Alanine + 3-Oxopropanoate <=> Pyruvate + beta-Alanine (R00907, EC 2.6.1.18). Catalysed by beta-alanine--pyruvate transaminase: S101446_00297.
3-Oxopropanoate <=> beta-Alanine. beta-Alanine + 2-Oxoglutarate <=> 3-Oxopropanoate + L-Glutamate (R00908, EC 2.6.1.19). Catalysed by 4-aminobutyrate aminotransferase / (S)-3-amino-2-methylpropionate transaminase / 5-aminovalerate transaminase: gabT.
2,5-Dichloro-4-oxohex-2-enedioate <=> 2,5-Dichloro-carboxymethylenebut-2-en-4-olide. 2,5-Dichloro-carboxymethylenebut-2-en-4-olide + H2O <=> 2,5-Dichloro-4-oxohex-2-enedioate (R06835, EC 3.1.1.45). Catalysed by carboxymethylenebutenolidase: S101446_01021, S101446_02982.
Fumarate <=> L-Aspartate. L-Aspartate <=> Fumarate + Ammonia (R00490, EC 4.3.1.1). Catalysed by aspartate ammonia-lyase: aspA (S101446_00569).
L-Glutamate <=> L-Glutamine. L-Glutamine + H2O <=> L-Glutamate + Ammonia (R00256, EC 3.5.1.2, 6.3.5.5). Catalysed by carbamoyl-phosphate synthase large subunit: carB; carbamoyl-phosphate synthase small subunit: carA; phosphoribosylformylglycinamidine synthase subunit PurQ / glutaminase: S101446_01135.

This pathway is Metabolic pathways - Komagataeibacter europaeus.
KEGG pathway keu01100
